Folate metabolism in Salmonella enterica subsp enterica serovar Enteritidis str CDC 2010K 1543
Subsystem of AGORA2 Salmonella enterica subsp enterica serovar Enteritidis str CDC 2010K 1543, a genome-scale metabolic model of Salmonella enterica subsp enterica serovar Enteritidis str CDC 2010K 1543, version 2.01. It holds 23 reactions and 18 genes.

reaction | equation | compartment | EC | gene rule | PMID
ADCS: 4-amino-4-deoxychorismate synthase | chorismate + L-glutamine => 4-amino-4-deoxychorismate + L-glutamate | cytosol | 2.6.1.85 | 882877.3.2669_22.peg or 882877.3.705_21.peg | -
ADCL: 4-aminobenzoate synthase | 4-amino-4-deoxychorismate => 4-Aminobenzoate + proton + Pyruvate | cytosol | 4.1.3.38 | 882877.3.1988.peg | -
DHPS: dihydropteroate synthase | 2-Amino-4-hydroxy-6-hydroxymethyl-7,8-dihydropteridine + 4-Aminobenzoate => Dihydropteroate + Water | cytosol | 2.5.1.15 | SEEE1543_RS45565 | -
DHFS: dihydrofolate synthase | ATP + Dihydropteroate + L-glutamate => ADP + 7,8-Dihydrofolate + proton + hydrogenphosphate | cytosol | 6.3.2.12 | 882877.3.563_11_19.peg | -
DHFOR2: dihydrofolate reductase | 7,8-Dihydrofolate + Nicotinamide adenine dinucleotide phosphate <=> Folate + Nicotinamide adenine dinucleotide phosphate - reduced | cytosol | 1.5.1.3 | SEEE1543_RS39395 | -
DHFR: Dihydrofolate Reductase | 7,8-Dihydrofolate + proton + Nicotinamide adenine dinucleotide phosphate - reduced <=> Nicotinamide adenine dinucleotide phosphate + 5,6,7,8-Tetrahydrofolate | cytosol | 1.5.1.3 | 882877.3.3325_12.peg | -
FPGS_tm: TetrahydrofolateL-glutamate gamma-ligase (ADP-forming) | ATP + L-glutamate + 5,6,7,8-Tetrahydrofolate => ADP + proton + hydrogenphosphate + Tetrahydrofolyl-[Glu](2) | cytosol | 6.3.2.17 | 882877.3.563_11_19.peg | -
FOLD3: dihydropteroate synthase | 2-Amino-4-hydroxy-6-hydroxymethyl-7,8-dihydropteridine diphosphate + 4-Aminobenzoate => Dihydropteroate + Diphosphate | cytosol | 2.5.1.15 | 882877.3.4633.peg | -
FPGS7: Folylpolyglutamate Synthetase (10Fthf) | 10-Formyltetrahydrofolate + ATP + 4 L-glutamate => 10-formyltetrahydrofolate-[Glu](5) + ADP + 3 Water + proton + hydrogenphosphate | cytosol | 6.3.2.17 | SEEE1543_RS26525 and SEEE1543_RS26525 | -
DAPMDH: Meso-diaminopimelate D-dehydrogenase | meso-2,6-Diaminoheptanedioate + Water + Nicotinamide adenine dinucleotide phosphate <=> proton + L-2-Amino-6-oxopimelate + Nicotinamide adenine dinucleotide phosphate - reduced + Ammonium | cytosol | 1.4.1.16 | 882877.3.4340.peg or 882877.3.568.peg | -
DNTPPA: Dihydroneopterin triphosphate pyrophosphatase | 7,8-dihydroneopterin 3-triphosphate(4-) + Water => Dihydroneopterin monophosphate + proton + Diphosphate | cytosol | 3.6.1.- | - | -
DNMPPA: Dihydroneopterin monophosphate dephosphorylase | Dihydroneopterin monophosphate + Water => Dihydroneopterin + hydrogenphosphate | cytosol | 3.6.1.- | - | -
DHNPA: dihydroneopterin aldolase | Dihydroneopterin => 2-Amino-4-hydroxy-6-hydroxymethyl-7,8-dihydropteridine + glycolaldehyde | cytosol | 4.1.2.25 | 882877.3.4550_7.peg | -
HPPK: 2-amino-4-hydroxy-6-hydroxymethyldihydropteridine diphosphokinase | 2-Amino-4-hydroxy-6-hydroxymethyl-7,8-dihydropteridine + ATP => 2-Amino-4-hydroxy-6-hydroxymethyl-7,8-dihydropteridine diphosphate + AMP + proton | cytosol | 2.7.6.3 | 882877.3.3431.peg | -
FTHFCL: 5-Formethyltetrahydrofolate Cyclo-Ligase | 5-formyltetrahydrofolate(2-) + ATP => ADP + 5,10-Methenyltetrahydrofolate + hydrogenphosphate | cytosol | 6.3.3.2 | SEEE1543_RS44435 | -
MTHFC: Methenyltetrahydrofolate Cyclohydrolase | Water + 5,10-Methenyltetrahydrofolate <=> 10-Formyltetrahydrofolate + proton | cytosol | 3.5.4.9 | SEEE1543_RS29620 and SEEE1543_RS29620 | -
FTHFD: formyltetrahydrofolate deformylase | 10-Formyltetrahydrofolate + Water => Formate + proton + 5,6,7,8-Tetrahydrofolate | cytosol | 3.5.1.10 | SEEE1543_RS36015 | -
MTHFD: Methylenetetrahydrofolate Dehydrogenase (NADP) | 5,10-Methylenetetrahydrofolate + Nicotinamide adenine dinucleotide phosphate <=> 5,10-Methenyltetrahydrofolate + Nicotinamide adenine dinucleotide phosphate - reduced | cytosol | 1.5.1.5 | SEEE1543_RS29620 and SEEE1543_RS29620 | -
METFR: methylenetetrahydrofolate reductase NADPH2 | 5-Methyltetrahydrofolate + Nicotinamide adenine dinucleotide phosphate <=> 2 proton + 5,10-Methylenetetrahydrofolate + Nicotinamide adenine dinucleotide phosphate - reduced | cytosol | 1.5.1.20 | SEEE1543_RS24625 | -
r0120: GTP 7, 8-8, 9-Dihydrolase | GTP + Water => Formamidopyrimidine nucleoside triphosphate | cytosol | 3.5.4.16 | SEEE1543_RS31725 | -
r0775: Formamidopyrimidine Nucleoside Triphosphate 7, 8-8, 9-Dihydrolase | Formamidopyrimidine nucleoside triphosphate + Water => 2,5-Diaminopyrimidine nucleoside triphosphate + Formate + proton | cytosol | 3.5.4.16 | SEEE1543_RS31725 | -
r0777: GTP 7, 8-8, 9-Dihydrolase | 2,5-Diaminopyrimidine nucleoside triphosphate => 2,5-Diamino-6-(5-triphosphoryl-3,4-trihydroxy-2-oxopentyl)- amino-4-oxopyrimidine | cytosol | 3.5.4.16 | SEEE1543_RS31725 | -
r0708: 2-Amino-4-Hydroxy-6- (Erythro-1, 2, 3-Trihydroxypropyl) Dihydropteridine Triphosphate 7, 8-8, 9-Dihydrolase | 7,8-dihydroneopterin 3-triphosphate(4-) + Water => 2,5-Diamino-6-(5-triphosphoryl-3,4-trihydroxy-2-oxopentyl)- amino-4-oxopyrimidine | cytosol | 3.5.4.16 | SEEE1543_RS31725 | -